Transport, extracellular in [Eubacterium] siraeum DSM 15702
Subsystem of Eubacterium siraeum DSM 15702 (cgj-tang/MAMBO_MCMC_run), a genome-scale metabolic model of [Eubacterium] siraeum DSM 15702. It holds 56 reactions and 25 genes.
The model file names no subsystems; reactions are grouped by the subsystem or pathway that their identifiers have in BiGG, VMH, KEGG or MetaCyc, so a group may be only a fragment of its pathway.

- acetaldehyde [extracellular] <=> acetaldehyde [cytosol]. acetaldehyde reversible transport, no gene assigned.
- acetate [extracellular] <=> acetate [cytosol]. acetate transporter, no gene assigned.
- L-alanyl-L-aspartate [extracellular] + ATP [cytosol] + Water [cytosol] => ADP [cytosol] + L-alanyl-L-aspartate [cytosol] + proton [cytosol] + hydrogenphosphate [cytosol]. L-alanyl-L-aspartate transport via ABC system, encoded by 0000000.0.peg.1277 [g54].
- L-alanyl-L-glutamine [extracellular] + ATP [cytosol] + Water [cytosol] => ADP [cytosol] + L-alanyl-L-glutamine [cytosol] + proton [cytosol] + hydrogenphosphate [cytosol]. L-alanyl-L-glutamine transport via ABC system, encoded by 0000000.0.peg.1277 [g54].
- L-alanyl-L-glutamate [extracellular] + ATP [cytosol] + Water [cytosol] => ADP [cytosol] + L-alanyl-L-glutamate [cytosol] + proton [cytosol] + hydrogenphosphate [cytosol]. L-alanyl-L-glutamate transport via ABC system, encoded by 0000000.0.peg.1277 [g54].
- L-alanylglycine [extracellular] + ATP [cytosol] + Water [cytosol] => ADP [cytosol] + L-alanylglycine [cytosol] + proton [cytosol] + hydrogenphosphate [cytosol]. L-alanylglycine transport via ABC system, encoded by 0000000.0.peg.1277 [g54].
- L-alanyl-L-histidine [extracellular] + ATP [cytosol] + Water [cytosol] => ADP [cytosol] + L-alanyl-L-histidine [cytosol] + proton [cytosol] + hydrogenphosphate [cytosol]. L-alanyl-L-histidine transport via ABC system, encoded by 0000000.0.peg.1277 [g54].
- L-alanyl-L-leucine [extracellular] + ATP [cytosol] + Water [cytosol] => ADP [cytosol] + L-alanyl-L-leucine [cytosol] + proton [cytosol] + hydrogenphosphate [cytosol]. L-alanyl-L-leucine transport via ABC system, encoded by 0000000.0.peg.1277 [g54].
- L-alanyl-L-threonine [extracellular] + ATP [cytosol] + Water [cytosol] => ADP [cytosol] + L-alanyl-L-threonine [cytosol] + proton [cytosol] + hydrogenphosphate [cytosol]. L-alanyl-L-threonine transport via ABC system, encoded by 0000000.0.peg.1277 [g54].
- L-alanine [extracellular] + proton [extracellular] <=> L-alanine [cytosol] + proton [cytosol]. L-alanine reversible transport via proton symport, no gene assigned.
- ATP [cytosol] + Biotin [extracellular] + Water [cytosol] => ADP [cytosol] + Biotin [cytosol] + proton [cytosol] + hydrogenphosphate [cytosol]. Biotin transport via ABC system, encoded by 0000000.0.peg.1044 [g96].
- butyrate [extracellular] + proton [extracellular] <=> butyrate [cytosol] + proton [cytosol]. Butyrate transport via proton symport, reversible, no gene assigned.
- ATP [cytosol] + L-cysteinylglycine [extracellular] + Water [cytosol] => ADP [cytosol] + L-cysteinylglycine [cytosol] + proton [cytosol] + hydrogenphosphate [cytosol]. L-cysteinylglycine transport via ABC system, encoded by 0000000.0.peg.1277 [g54].
- carbon dioxide [extracellular] <=> carbon dioxide [cytosol]. CO2 transporter via diffusion, no gene assigned.
- L-cysteine [extracellular] + proton [extracellular] <=> L-cysteine [cytosol] + proton [cytosol]. L-cysteine reversible transport via proton symport, no gene assigned.
- meso-2,6-Diaminoheptanedioate [extracellular] + ATP [cytosol] + Water [cytosol] => meso-2,6-Diaminoheptanedioate [cytosol] + ADP [cytosol] + proton [cytosol] + hydrogenphosphate [cytosol]. M-diaminopimelic acid ABC transport, no gene assigned.
- Dephospho-CoA [extracellular] + 2 proton [extracellular] <=> Dephospho-CoA [cytosol] + 2 proton [cytosol]. dpcoa[c] transporter, no gene assigned.
- ethanol [extracellular] <=> ethanol [cytosol]. ethanol reversible transport (EC 2.8.2.4), no gene assigned.
- Formate [extracellular] <=> Formate [cytosol]. formate transport via diffusion, no gene assigned.
- L-glutamate(1-) [extracellular] + Sodium [extracellular] <=> L-glutamate(1-) [cytosol] + Sodium [cytosol]. Na+/glutamate symport (reversible), encoded by 0000000.0.peg.2279 [g209].
- ATP [cytosol] + Glycyl-L-asparagine [extracellular] + Water [cytosol] => ADP [cytosol] + Glycyl-L-asparagine [cytosol] + proton [cytosol] + hydrogenphosphate [cytosol]. Glycyl-L-asparagine transport via ABC system, encoded by 0000000.0.peg.1277 [g54].
- ATP [cytosol] + Glycyl-L-aspartate [extracellular] + Water [cytosol] => ADP [cytosol] + Glycyl-L-aspartate [cytosol] + proton [cytosol] + hydrogenphosphate [cytosol]. Glycyl-L-aspartate transport via ABC system, encoded by 0000000.0.peg.1277 [g54].
- ATP [cytosol] + Glycyl-L-glutamine [extracellular] + Water [cytosol] => ADP [cytosol] + Glycyl-L-glutamine [cytosol] + proton [cytosol] + hydrogenphosphate [cytosol]. Glycyl-L-glutamine transport via ABC system, encoded by 0000000.0.peg.1277 [g54].
- ATP [cytosol] + Glycyl-L-glutamate [extracellular] + Water [cytosol] => ADP [cytosol] + Glycyl-L-glutamate [cytosol] + proton [cytosol] + hydrogenphosphate [cytosol]. Glycyl-L-glutamate transport via ABC system, encoded by 0000000.0.peg.1277 [g54].
- Glycylleucine [extracellular] + proton [extracellular] => Glycylleucine [cytosol] + proton [cytosol]. transport of Glycylleucine by the apical PEPT1 amino acid transporters across the brush border cells of the enterocytes of the intestine and renal cells, encoded by 0000000.0.peg.1277 [g54].
- Glycylleucine + Water <=> Glycine + L-leucine in the cytosol. hydrolysis of Glycylleucine in the small intestine for cellular uptake (EC 3.4.11.2), encoded by 0000000.0.peg.2137 [g52] and 0000000.0.peg.772 [g53].
- Glycylproline + Water <=> Glycine + L-proline in the cytosol. hydrolysis of Prolylglycine in the small intestine for cellular uptake (EC 3.4.13.18), encoded by 0000000.0.peg.2137 [g52] and 0000000.0.peg.772 [g53].
- Glycine [extracellular] + proton [extracellular] <=> Glycine [cytosol] + proton [cytosol]. glycine reversible transport via proton symport, no gene assigned.
- Sodium [extracellular] + L-proline [extracellular] <=> Sodium [cytosol] + L-proline [cytosol]. proline transporter, encoded by 0000000.0.peg.1534 [g350] or 0000000.0.peg.591 [g351].
- ATP [cytosol] + Glycyl-L-methionine [extracellular] + Water [cytosol] => ADP [cytosol] + Glycyl-L-methionine [cytosol] + proton [cytosol] + hydrogenphosphate [cytosol]. Glycyl-L-methionine transport via ABC system, encoded by 0000000.0.peg.1277 [g54].
- ATP [cytosol] + Glycylphenylalanine [extracellular] + Water [cytosol] => ADP [cytosol] + Glycylphenylalanine [cytosol] + proton [cytosol] + hydrogenphosphate [cytosol]. Glycyl-L-phenylalanine transport via ABC system, encoded by 0000000.0.peg.1277 [g54].
- ATP [cytosol] + Glycylproline [extracellular] + Water [cytosol] => ADP [cytosol] + Glycylproline [cytosol] + proton [cytosol] + hydrogenphosphate [cytosol]. Glycyl-L-proline transport via ABC system, encoded by 0000000.0.peg.1277 [g54].
- Water [extracellular] <=> Water [cytosol]. H2O transport via diffusion, no gene assigned.
- ATP [cytosol] + Water [cytosol] + Hg2+ [cytosol] => ADP [cytosol] + proton [cytosol] + Hg2+ [extracellular] + hydrogenphosphate [cytosol]. Mercury (Hg+2) ABC transporter, encoded by 0000000.0.peg.1363 [g101] or 0000000.0.peg.1957 [g102] or 0000000.0.peg.280 [g103].
- Hypoxanthine [extracellular] <=> Hypoxanthine [cytosol]. Hypoxanthine transport, no gene assigned.
- proton [extracellular] + L-lysinium(1+) [extracellular] <=> proton [cytosol] + L-lysinium(1+) [cytosol]. L-lysine reversible transport via proton symport, no gene assigned.
- proton [extracellular] + (S)-lactate [extracellular] <=> proton [cytosol] + (S)-lactate [cytosol]. L-lactate reversible transport via proton symport, no gene assigned.
- ATP [cytosol] + Water [cytosol] + L-methionyl-L-alanine [extracellular] => ADP [cytosol] + proton [cytosol] + L-methionyl-L-alanine [cytosol] + hydrogenphosphate [cytosol]. L-methionyl-L-alanine transport via ABC system, encoded by 0000000.0.peg.1277 [g54].
- proton [cytosol] + Nicotinate [cytosol] <=> proton [extracellular] + Nicotinate [extracellular]. Nicotinic acid transport by proton symport reversible, no gene assigned.
- proton [extracellular] + Sodium [cytosol] <=> proton [cytosol] + Sodium [extracellular]. sodium proton antiporter (H:NA is 1:1), encoded by 0000000.0.peg.201 [g286] or 0000000.0.peg.201 [g286] or 0000000.0.peg.705 [g287] or 0000000.0.peg.705 [g287].
- Ammonium [extracellular] <=> Ammonium [cytosol]. NH4tb (EC 3.2.1.18), encoded by 0000000.0.peg.563 [g289].
- NMN [extracellular] => NMN [cytosol]. NMN permease, encoded by 0000000.0.peg.1880 [g290].
- O2 [extracellular] <=> O2 [cytosol]. o2 transport (diffusion) (EC 3.1.3.5), no gene assigned.
- ATP [cytosol] + Water [cytosol] + Lead [cytosol] => ADP [cytosol] + proton [cytosol] + Lead [extracellular] + hydrogenphosphate [cytosol]. Lead (Pb+2) ABC transporter, encoded by 0000000.0.peg.1363 [g101] or 0000000.0.peg.1957 [g102] or 0000000.0.peg.280 [g103].
- ATP [cytosol] + Water [cytosol] + (R)-Pantothenate [extracellular] => ADP [cytosol] + proton [cytosol] + hydrogenphosphate [cytosol] + (R)-Pantothenate [cytosol]. Pantothenate transport via ECF transporter, no gene assigned.
- Pyridoxamine [extracellular] <=> Pyridoxamine [cytosol]. pyridoxamine transport via diffusion (EC 4.2.3.12), encoded by 428128.7.peg.2240 [g151].
- Pyridoxine [extracellular] <=> Pyridoxine [cytosol]. pyridoxine transport via diffusion (EC 3.4.2.1), encoded by 428128.7.peg.2240 [g151].
- Pyridoxal [extracellular] <=> Pyridoxal [cytosol]. Pyridoxal transport (EC 3.4.2.1), encoded by 428128.7.peg.2240 [g151].
- proton [extracellular] + Riboflavin [extracellular] <=> proton [cytosol] + Riboflavin [cytosol]. riboflavin transport in via proton symport reversible, encoded by 0000000.0.peg.1179 [g364].
- proton [extracellular] + Succinate [extracellular] <=> proton [cytosol] + Succinate [cytosol]. succinate transport via proton symport, no gene assigned.
- Urea [extracellular] <=> Urea [cytosol]. Urea transport via facilitate diffusion (EC 2.7.4.14), no gene assigned.
- Sodium [extracellular] + Uridine [extracellular] => Sodium [cytosol] + Uridine [cytosol]. uridine transport in via sodium symport (EC 2.7.4.14), no gene assigned.
- Chloride [extracellular] <=> Chloride [cytosol]. Major Facilitator(MFS) TCDB:2.A.1.14.6, no gene assigned.
- ATP [cytosol] + Water [cytosol] + potassium [extracellular] => ADP [cytosol] + proton [extracellular] + potassium [cytosol] + hydrogenphosphate [cytosol]. H+/K+ gastric/non-gastric P-ATPase and ABC ATPase (EC 3.6.3.10), encoded by 0000000.0.peg.2228 [g222] and 0000000.0.peg.2229 [g223] and 0000000.0.peg.2230 [g224].
- potassium [extracellular] <=> potassium [cytosol]. potassium transport via uniport reversible (facilitated diffusion), encoded by 0000000.0.peg.2038 [g251].
- proton [extracellular] + potassium [cytosol] => proton [cytosol] + potassium [extracellular]. potassium proton antiporter irreversible, encoded by 0000000.0.peg.127 [g252] or (0000000.0.peg.1963 [g253] and 0000000.0.peg.1964 [g254]) or (0000000.0.peg.2232 [g255] and 0000000.0.peg.2233 [g256]).

Genes: 0000000.0.peg.1277, 0000000.0.peg.1044, 0000000.0.peg.2279, 0000000.0.peg.2137, 0000000.0.peg.772, 0000000.0.peg.1363, 0000000.0.peg.1957, 0000000.0.peg.280, 0000000.0.peg.2228, 0000000.0.peg.2229, 0000000.0.peg.2230, 0000000.0.peg.2038, 0000000.0.peg.127, 0000000.0.peg.1963, 0000000.0.peg.1964, 0000000.0.peg.2232, 0000000.0.peg.2233, 0000000.0.peg.201, 0000000.0.peg.705, 0000000.0.peg.563, 0000000.0.peg.1880, 0000000.0.peg.1534, 0000000.0.peg.591, 428128.7.peg.2240, 0000000.0.peg.1179